One subsystem of modelKMX_Hemoglobin (edkerk/pcSecYeastSpecies), a genome-scale metabolic model of an organism or community that the file does not name: 21465 reactions and 269 genes (part 9 of 97).
The model file names no subsystems; reactions are grouped by the subsystem or pathway that their identifiers have in BiGG, VMH, KEGG or MetaCyc, so a group may be only a fragment of its pathway.

1115. KLMA_20600_M8_COPII_common_ERGLA_Sec12p_Sar1p_Sec23p_Sec24p_Erv29p COPII formation
   KLMA_20600_M8_COP_coated [endoplasmic reticulum] => KLMA 20600 M8 COP coated [cytoplasm]

1116. KLMA_20600_M8_COPII_common_ERGLA_Ypt1p_Uso1p_bug1p_Bet3p_Bet5p_Trs20p_Trs23p_Trs31p_Trs33p COPII fusion
   H2O [cytoplasm] + GTP [cytoplasm] + KLMA 20600 M8 COP coated [cytoplasm] => H+ [cytoplasm] + phosphate [cytoplasm] + GDP [cytoplasm] + KLMA 20600 M8[Golgi] [Golgi]

1117. KLMA 20600 M9 ERAD misfold sec Kar2p complex
   14 H2O[endoplasmic reticulum] + 14 ATP [endoplasmic reticulum] + KLMA_20600_M9 [endoplasmic reticulum] => 14 H+[endoplasmic reticulum] + 14 phosphate [endoplasmic reticulum] + 14 ADP [endoplasmic reticulum] + KLMA_20600_M9_misf [endoplasmic reticulum]

1118. KLMA_20600_M9_ER demanosylation_s_ERAD3A_sec_Mns1p_complex
   2 H2O[endoplasmic reticulum] + KLMA_20600_M9_misf_G1 [endoplasmic reticulum] => 2 D-mannose [endoplasmic reticulum] + KLMA_20600_M9_misf_G2 [endoplasmic reticulum]

1119. KLMA_20600_M9_ERNG_FL_NG_Htm1p_Pdi1P complex ER demanosylation
   2 H2O[endoplasmic reticulum] + KLMA_20600_M9_misf_G2 [endoplasmic reticulum] => 2 D-mannose [endoplasmic reticulum] + KLMA_20600_M9_misf_G3 [endoplasmic reticulum]

1120. KLMA 20600 M9 cycle accumulation sec acc kar2p complex
   140 H2O[endoplasmic reticulum] + 140 ATP [endoplasmic reticulum] + KLMA_20600_M9_misf2 [endoplasmic reticulum] => 140 H+[endoplasmic reticulum] + 140 phosphate [endoplasmic reticulum] + 140 ADP [endoplasmic reticulum] + KLMA_20600_M9_misfolding_acc [endoplasmic reticulum]

1121. KLMA_20612_OG_M1_ERNG_FLI_NG_Cwh41p_complex ER Glycan trimming I
   2 H2O[endoplasmic reticulum] + KLMA_20612_OG_M1_G3M9 [endoplasmic reticulum] => 2 D-glucose[endoplasmic reticulum] + KLMA_20612_OG_M1_G2M9 [endoplasmic reticulum]

1122. KLMA_20612_OG_M1_ERNG_FLII_NG_Rot2p_complex ER Glycan trimming II
   2 H2O[endoplasmic reticulum] + KLMA_20612_OG_M1_G2M9 [endoplasmic reticulum] => 2 D-glucose[endoplasmic reticulum] + KLMA_20612_OG_M1_G1M9 [endoplasmic reticulum]

1123. KLMA_20612_OG_M1_ERNG_FLIII_NG_Rot2p_complex ER Glycan trimming III
   2 H2O[endoplasmic reticulum] + KLMA_20612_OG_M1_G1M9 [endoplasmic reticulum] => 2 D-glucose[endoplasmic reticulum] + KLMA_20612_OG_M1_M9 [endoplasmic reticulum]

1124. KLMA_20612_OG_M1_ERNG_FLIV_NG_Mns1p_complex ER demanosylation I
   2 H2O[endoplasmic reticulum] + KLMA_20612_OG_M1_M9 [endoplasmic reticulum] => 2 D-mannose [endoplasmic reticulum] + KLMA_20612_OG_M1_M8 [endoplasmic reticulum]

1125. KLMA_20612_OG_M1_M8_COPII_TransM_ERGL1B_sec_Sec12p_Sar1p_Sec23p_Sec24p_Bet1p_Bos1p_complex Pre budding complex forming for soluble proteins
   H2O[endoplasmic reticulum] + GTP [endoplasmic reticulum] + KLMA_20612_OG_M1_M8 [endoplasmic reticulum] => H+[endoplasmic reticulum] + GDP [endoplasmic reticulum] + phosphate [endoplasmic reticulum] + KLMA_20612_OG_M1_M8_COP_coated [endoplasmic reticulum]

1126. KLMA_20612_OG_M1_M8_COPII_common_ERGLA_Sec12p_Sar1p_Sec23p_Sec24p_Erv29p COPII formation
   KLMA_20612_OG_M1_M8_COP_coated [endoplasmic reticulum] => KLMA 20612 OG M1 M8 COP coated [cytoplasm]

1127. KLMA_20612_OG_M1_M8_COPII_common_ERGLA_Ypt1p_Uso1p_bug1p_Bet3p_Bet5p_Trs20p_Trs23p_Trs31p_Trs33p COPII fusion
   H2O [cytoplasm] + GTP [cytoplasm] + KLMA 20612 OG M1 M8 COP coated [cytoplasm] => H+ [cytoplasm] + phosphate [cytoplasm] + GDP [cytoplasm] + KLMA 20612 OG M1 M8[Golgi] [Golgi]

1128. KLMA 20612 OG M1 M9 ERAD misfold sec Kar2p complex
   12 H2O[endoplasmic reticulum] + 12 ATP [endoplasmic reticulum] + KLMA_20612_OG_M1_M9 [endoplasmic reticulum] => 12 H+[endoplasmic reticulum] + 12 phosphate [endoplasmic reticulum] + 12 ADP [endoplasmic reticulum] + KLMA_20612_OG_M1_M9_misf [endoplasmic reticulum]

1129. KLMA_20612_OG_M1_M9_ER demanosylation_s_ERAD3A_sec_Mns1p_complex
   2 H2O[endoplasmic reticulum] + KLMA_20612_OG_M1_M9_misf_G1 [endoplasmic reticulum] => 2 D-mannose [endoplasmic reticulum] + KLMA_20612_OG_M1_M9_misf_G2 [endoplasmic reticulum]

1130. KLMA_20612_OG_M1_M9_ERNG_FL_NG_Htm1p_Pdi1P complex ER demanosylation
   2 H2O[endoplasmic reticulum] + KLMA_20612_OG_M1_M9_misf_G2 [endoplasmic reticulum] => 2 D-mannose [endoplasmic reticulum] + KLMA_20612_OG_M1_M9_misf_G3 [endoplasmic reticulum]

1131. KLMA 20612 OG M1 M9 cycle accumulation sec acc kar2p complex
   120 H2O[endoplasmic reticulum] + 120 ATP [endoplasmic reticulum] + KLMA_20612_OG_M1_M9_misf2 [endoplasmic reticulum] => 120 H+[endoplasmic reticulum] + 120 phosphate [endoplasmic reticulum] + 120 ADP [endoplasmic reticulum] + KLMA_20612_OG_M1_M9_misfolding_acc [endoplasmic reticulum]

1132. KLMA 20626 OG M1 ERAD misfold sec Kar2p complex
   4 H2O[endoplasmic reticulum] + 4 ATP [endoplasmic reticulum] + KLMA_20626_OG_M1 [endoplasmic reticulum] => 4 H+[endoplasmic reticulum] + 4 phosphate [endoplasmic reticulum] + 4 ADP [endoplasmic reticulum] + KLMA_20626_OG_M1_misf [endoplasmic reticulum]

1133. KLMA 20626 OG M1 cycle accumulation sec acc kar2p complex
   40 H2O[endoplasmic reticulum] + 40 ATP [endoplasmic reticulum] + KLMA_20626_OG_M1_misf2 [endoplasmic reticulum] => 40 H+[endoplasmic reticulum] + 40 phosphate [endoplasmic reticulum] + 40 ADP [endoplasmic reticulum] + KLMA_20626_OG_M1_misfolding_acc [endoplasmic reticulum]

1134. KLMA_20626_OG_M1_COPII_TransM_ERGL1B_sec_Sec12p_Sar1p_Sec23p_Sec24p_Bet1p_Bos1p_complex Pre budding complex forming for soluble proteins
   H2O[endoplasmic reticulum] + GTP [endoplasmic reticulum] + KLMA_20626_OG_M1 [endoplasmic reticulum] => H+[endoplasmic reticulum] + GDP [endoplasmic reticulum] + phosphate [endoplasmic reticulum] + KLMA_20626_OG_M1_COP_coated [endoplasmic reticulum]

1135. KLMA_20626_OG_M1_COPII_common_ERGLA_Sec12p_Sar1p_Sec23p_Sec24p_Erv29p COPII formation
   KLMA_20626_OG_M1_COP_coated [endoplasmic reticulum] => KLMA 20626 OG M1 COP coated [cytoplasm]

1136. KLMA_20626_OG_M1_COPII_common_ERGLA_Ypt1p_Uso1p_bug1p_Bet3p_Bet5p_Trs20p_Trs23p_Trs31p_Trs33p COPII fusion
   H2O [cytoplasm] + GTP [cytoplasm] + KLMA 20626 OG M1 COP coated [cytoplasm] => H+ [cytoplasm] + phosphate [cytoplasm] + GDP [cytoplasm] + KLMA 20626 OG M1[Golgi] [Golgi]

1137. KLMA 20638 ERAD misfold sec Kar2p complex
   14 H2O[endoplasmic reticulum] + 14 ATP [endoplasmic reticulum] + KLMA_20638 [endoplasmic reticulum] => 14 H+[endoplasmic reticulum] + 14 phosphate [endoplasmic reticulum] + 14 ADP [endoplasmic reticulum] + KLMA_20638_misf [endoplasmic reticulum]

1138. KLMA 20638 cycle accumulation sec acc kar2p complex
   140 H2O[endoplasmic reticulum] + 140 ATP [endoplasmic reticulum] + KLMA_20638_misf2 [endoplasmic reticulum] => 140 H+[endoplasmic reticulum] + 140 phosphate [endoplasmic reticulum] + 140 ADP [endoplasmic reticulum] + KLMA_20638_misfolding_acc [endoplasmic reticulum]

1139. KLMA_20638_COPII_TransM_ERGL1B_sec_Sec12p_Sar1p_Sec23p_Sec24p_Bet1p_Bos1p_complex Pre budding complex forming for soluble proteins
   H2O[endoplasmic reticulum] + GTP [endoplasmic reticulum] + KLMA_20638 [endoplasmic reticulum] => H+[endoplasmic reticulum] + GDP [endoplasmic reticulum] + phosphate [endoplasmic reticulum] + KLMA_20638_COP_coated [endoplasmic reticulum]

1140. KLMA_20638_COPII_common_ERGLA_Sec12p_Sar1p_Sec23p_Sec24p_Erv29p COPII formation
   KLMA_20638_COP_coated [endoplasmic reticulum] => KLMA 20638 COP coated [cytoplasm]

1141. KLMA_20638_COPII_common_ERGLA_Ypt1p_Uso1p_bug1p_Bet3p_Bet5p_Trs20p_Trs23p_Trs31p_Trs33p COPII fusion
   H2O [cytoplasm] + GTP [cytoplasm] + KLMA 20638 COP coated [cytoplasm] => H+ [cytoplasm] + phosphate [cytoplasm] + GDP [cytoplasm] + KLMA_20638[Golgi] [Golgi]

1142. KLMA_20644_ERNG_FLI_NG_Cwh41p_complex ER Glycan trimming I
   8 H2O[endoplasmic reticulum] + KLMA_20644_G3M9 [endoplasmic reticulum] => 8 D-glucose[endoplasmic reticulum] + KLMA_20644_G2M9 [endoplasmic reticulum]

1143. KLMA_20644_ERNG_FLII_NG_Rot2p_complex ER Glycan trimming II
   8 H2O[endoplasmic reticulum] + KLMA_20644_G2M9 [endoplasmic reticulum] => 8 D-glucose[endoplasmic reticulum] + KLMA_20644_G1M9 [endoplasmic reticulum]

1144. KLMA_20644_ERNG_FLIII_NG_Rot2p_complex ER Glycan trimming III
   8 H2O[endoplasmic reticulum] + KLMA_20644_G1M9 [endoplasmic reticulum] => 8 D-glucose[endoplasmic reticulum] + KLMA_20644_M9 [endoplasmic reticulum]

1145. KLMA_20644_ERNG_FLIV_NG_Mns1p_complex ER demanosylation I
   8 H2O[endoplasmic reticulum] + KLMA_20644_M9 [endoplasmic reticulum] => 8 D-mannose [endoplasmic reticulum] + KLMA_20644_M8 [endoplasmic reticulum]

1146. KLMA_20644_M8_COPII_TransM_ERGL1B_sec_Sec12p_Sar1p_Sec23p_Sec24p_Bet1p_Bos1p_complex Pre budding complex forming for soluble proteins
   H2O[endoplasmic reticulum] + GTP [endoplasmic reticulum] + KLMA_20644_M8 [endoplasmic reticulum] => H+[endoplasmic reticulum] + GDP [endoplasmic reticulum] + phosphate [endoplasmic reticulum] + KLMA_20644_M8_COP_coated [endoplasmic reticulum]

1147. KLMA_20644_M8_COPII_common_ERGLA_Sec12p_Sar1p_Sec23p_Sec24p_Erv29p COPII formation
   KLMA_20644_M8_COP_coated [endoplasmic reticulum] => KLMA 20644 M8 COP coated [cytoplasm]

1148. KLMA_20644_M8_COPII_common_ERGLA_Ypt1p_Uso1p_bug1p_Bet3p_Bet5p_Trs20p_Trs23p_Trs31p_Trs33p COPII fusion
   H2O [cytoplasm] + GTP [cytoplasm] + KLMA 20644 M8 COP coated [cytoplasm] => H+ [cytoplasm] + phosphate [cytoplasm] + GDP [cytoplasm] + KLMA 20644 M8[Golgi] [Golgi]

1149. KLMA 20644 M9 ERAD misfold sec Kar2p complex
   39 H2O[endoplasmic reticulum] + 39 ATP [endoplasmic reticulum] + KLMA_20644_M9 [endoplasmic reticulum] => 39 H+[endoplasmic reticulum] + 39 phosphate [endoplasmic reticulum] + 39 ADP [endoplasmic reticulum] + KLMA_20644_M9_misf [endoplasmic reticulum]

1150. KLMA_40003_GPI_GPI transfer using sugar and lipid dispatched from misfolded GPI protein_GPIR_complex
   6-O-2-O-alpha-D-mannosyl-(1-2)-{alpha-D-mannosyl-2-O-((2-aminoethyl)phosphoryl)-(1-2)-alpha-D-mannosyl-(1-6)-2-O-((2-aminoethyl)phosphoryl)-alpha-D-mannosyl-(1-4)-alpha-D-glucosaminyl}-O-inositol-P-ceramide C (C26) [endoplasmic reticulum] + KLMA_40003 [endoplasmic reticulum] => H2O[endoplasmic reticulum] + KLMA_40003_GPI_G6 [endoplasmic reticulum]

1151. KLMA_40003_GPI_G6_OG_EROG_Pmt2p_Pmt5p_Pmt1p_Pmt6p_Pmt4p_Pmt3p_complex ER O-glycosylation
   2 dolichyl D-mannosyl phosphate [endoplasmic reticulum] + KLMA_40003_GPI_G6 [endoplasmic reticulum] => 2 dolichyl phosphate[endoplasmic reticulum] + KLMA_40003_GPI_G6_OG_M1 [endoplasmic reticulum]

1152. KLMA_40003_GPI_G6_OG_M1_ERNG_NG_OSTC_complex ER N-glycosylation
   11 Glucose(3)Mannose(9)GlucoseNAc(2)-PP-dolichol [endoplasmic reticulum] + KLMA_40003_GPI_G6_OG_M1 [endoplasmic reticulum] => 11 dolichyl phosphate[endoplasmic reticulum] + KLMA_40003_GPI_G6_OG_M1_G3M9 [endoplasmic reticulum]

1153. KLMA_40003_GPI_G6_OG_M1_ERNG_FLI_NG_Cwh41p_complex ER Glycan trimming I
   11 H2O[endoplasmic reticulum] + KLMA_40003_GPI_G6_OG_M1_G3M9 [endoplasmic reticulum] => 11 D-glucose[endoplasmic reticulum] + KLMA_40003_GPI_G6_OG_M1_G2M9 [endoplasmic reticulum]

1154. KLMA_40003_GPI_G6_OG_M1_ERNG_FLII_NG_Rot2p_complex ER Glycan trimming II
   11 H2O[endoplasmic reticulum] + KLMA_40003_GPI_G6_OG_M1_G2M9 [endoplasmic reticulum] => 11 D-glucose[endoplasmic reticulum] + KLMA_40003_GPI_G6_OG_M1_G1M9 [endoplasmic reticulum]

1155. KLMA_40003_GPI_G6_OG_M1_ERNG_FLIII_NG_Rot2p_complex ER Glycan trimming III
   11 H2O[endoplasmic reticulum] + KLMA_40003_GPI_G6_OG_M1_G1M9 [endoplasmic reticulum] => 11 D-glucose[endoplasmic reticulum] + KLMA_40003_GPI_G6_OG_M1_M9 [endoplasmic reticulum]

1156. KLMA_40003_GPI_G6_OG_M1_ERNG_FLIV_NG_Mns1p_complex ER demanosylation I
   11 H2O[endoplasmic reticulum] + KLMA_40003_GPI_G6_OG_M1_M9 [endoplasmic reticulum] => 11 D-mannose [endoplasmic reticulum] + KLMA_40003_GPI_G6_OG_M1_M8 [endoplasmic reticulum]

1157. KLMA_40003_GPI_G6_OG_M1_M8_COPII_GPI_ERGL1C_sec_Sec12p_Sar1p_Sec23p_Sec24p_Emp24p_Erp1p_Erp2p_Erv25p_Bos1p_Bet1p_complex Pre budding complex forming for GPI-anchored proteins
   H2O[endoplasmic reticulum] + GTP [endoplasmic reticulum] + KLMA_40003_GPI_G6_OG_M1_M8 [endoplasmic reticulum] => H+[endoplasmic reticulum] + GDP [endoplasmic reticulum] + phosphate [endoplasmic reticulum] + KLMA_40003_GPI_G6_OG_M1_M8_GPI_G1_COP [endoplasmic reticulum]

1158. KLMA_40003_GPI_G6_OG_M1_M8_COPII_GPI_ERGLB_Sec13p_Sec31p_Sec16p_Sed4p_Sec5p_Sec17p COPII formation
   KLMA_40003_GPI_G6_OG_M1_M8_GPI_G1_COP [endoplasmic reticulum] => KLMA 40003 GPI G6 OG M1 M8 GPI G2 COP [cytoplasm]

1159. KLMA_40003_GPI_G6_OG_M1_M8_COPII_GPI_ERGLB_Ypt1p_Uso1p_bug1p_Bet3p_Bet5p_Trs20p_Trs23p_Trs31p_Trs33p COPII fusion
   H2O [cytoplasm] + GTP [cytoplasm] + KLMA 40003 GPI G6 OG M1 M8 GPI G2 COP [cytoplasm] => H+ [cytoplasm] + phosphate [cytoplasm] + GDP [cytoplasm] + KLMA 40003 GPI G6 OG M1 M8[Golgi] [Golgi]

1160. KLMA 40003 GPI G6 OG M1 M9 ERAD misfold sec Kar2p complex
   12 H2O[endoplasmic reticulum] + 12 ATP [endoplasmic reticulum] + KLMA_40003_GPI_G6_OG_M1_M9 [endoplasmic reticulum] => 12 H+[endoplasmic reticulum] + 12 phosphate [endoplasmic reticulum] + 12 ADP [endoplasmic reticulum] + KLMA_40003_GPI_G6_OG_M1_M9_misf [endoplasmic reticulum]

1161. KLMA_20644_M9_ER demanosylation_s_ERAD3A_sec_Mns1p_complex
   8 H2O[endoplasmic reticulum] + KLMA_20644_M9_misf_G1 [endoplasmic reticulum] => 8 D-mannose [endoplasmic reticulum] + KLMA_20644_M9_misf_G2 [endoplasmic reticulum]

1162. KLMA_20644_M9_ERNG_FL_NG_Htm1p_Pdi1P complex ER demanosylation
   8 H2O[endoplasmic reticulum] + KLMA_20644_M9_misf_G2 [endoplasmic reticulum] => 8 D-mannose [endoplasmic reticulum] + KLMA_20644_M9_misf_G3 [endoplasmic reticulum]

1163. KLMA 20644 M9 cycle accumulation sec acc kar2p complex
   390 H2O[endoplasmic reticulum] + 390 ATP [endoplasmic reticulum] + KLMA_20644_M9_misf2 [endoplasmic reticulum] => 390 H+[endoplasmic reticulum] + 390 phosphate [endoplasmic reticulum] + 390 ADP [endoplasmic reticulum] + KLMA_20644_M9_misfolding_acc [endoplasmic reticulum]

1164. KLMA_20657_OG_M1_ERNG_FLI_NG_Cwh41p_complex ER Glycan trimming I
   H2O[endoplasmic reticulum] + KLMA_20657_OG_M1_G3M9 [endoplasmic reticulum] => D-glucose[endoplasmic reticulum] + KLMA_20657_OG_M1_G2M9 [endoplasmic reticulum]

1165. KLMA_20657_OG_M1_ERNG_FLII_NG_Rot2p_complex ER Glycan trimming II
   H2O[endoplasmic reticulum] + KLMA_20657_OG_M1_G2M9 [endoplasmic reticulum] => D-glucose[endoplasmic reticulum] + KLMA_20657_OG_M1_G1M9 [endoplasmic reticulum]

1166. KLMA_20657_OG_M1_ERNG_FLIII_NG_Rot2p_complex ER Glycan trimming III
   H2O[endoplasmic reticulum] + KLMA_20657_OG_M1_G1M9 [endoplasmic reticulum] => D-glucose[endoplasmic reticulum] + KLMA_20657_OG_M1_M9 [endoplasmic reticulum]

1167. KLMA_20657_OG_M1_ERNG_FLIV_NG_Mns1p_complex ER demanosylation I
   H2O[endoplasmic reticulum] + KLMA_20657_OG_M1_M9 [endoplasmic reticulum] => D-mannose [endoplasmic reticulum] + KLMA_20657_OG_M1_M8 [endoplasmic reticulum]

1168. KLMA_20657_OG_M1_M8_COPII_TransM_ERGL1B_sec_Sec12p_Sar1p_Sec23p_Sec24p_Bet1p_Bos1p_complex Pre budding complex forming for soluble proteins
   H2O[endoplasmic reticulum] + GTP [endoplasmic reticulum] + KLMA_20657_OG_M1_M8 [endoplasmic reticulum] => H+[endoplasmic reticulum] + GDP [endoplasmic reticulum] + phosphate [endoplasmic reticulum] + KLMA_20657_OG_M1_M8_COP_coated [endoplasmic reticulum]

1169. KLMA_20657_OG_M1_M8_COPII_common_ERGLA_Sec12p_Sar1p_Sec23p_Sec24p_Erv29p COPII formation
   KLMA_20657_OG_M1_M8_COP_coated [endoplasmic reticulum] => KLMA 20657 OG M1 M8 COP coated [cytoplasm]

1170. KLMA_20657_OG_M1_M8_COPII_common_ERGLA_Ypt1p_Uso1p_bug1p_Bet3p_Bet5p_Trs20p_Trs23p_Trs31p_Trs33p COPII fusion
   H2O [cytoplasm] + GTP [cytoplasm] + KLMA 20657 OG M1 M8 COP coated [cytoplasm] => H+ [cytoplasm] + phosphate [cytoplasm] + GDP [cytoplasm] + KLMA 20657 OG M1 M8[Golgi] [Golgi]

1171. KLMA 20657 OG M1 M9 ERAD misfold sec Kar2p complex
   21 H2O[endoplasmic reticulum] + 21 ATP [endoplasmic reticulum] + KLMA_20657_OG_M1_M9 [endoplasmic reticulum] => 21 H+[endoplasmic reticulum] + 21 phosphate [endoplasmic reticulum] + 21 ADP [endoplasmic reticulum] + KLMA_20657_OG_M1_M9_misf [endoplasmic reticulum]

1172. KLMA_20657_OG_M1_M9_ER demanosylation_s_ERAD3A_sec_Mns1p_complex
   H2O[endoplasmic reticulum] + KLMA_20657_OG_M1_M9_misf_G1 [endoplasmic reticulum] => D-mannose [endoplasmic reticulum] + KLMA_20657_OG_M1_M9_misf_G2 [endoplasmic reticulum]

1173. KLMA_20657_OG_M1_M9_ERNG_FL_NG_Htm1p_Pdi1P complex ER demanosylation
   H2O[endoplasmic reticulum] + KLMA_20657_OG_M1_M9_misf_G2 [endoplasmic reticulum] => D-mannose [endoplasmic reticulum] + KLMA_20657_OG_M1_M9_misf_G3 [endoplasmic reticulum]

1174. KLMA 20657 OG M1 M9 cycle accumulation sec acc kar2p complex
   210 H2O[endoplasmic reticulum] + 210 ATP [endoplasmic reticulum] + KLMA_20657_OG_M1_M9_misf2 [endoplasmic reticulum] => 210 H+[endoplasmic reticulum] + 210 phosphate [endoplasmic reticulum] + 210 ADP [endoplasmic reticulum] + KLMA_20657_OG_M1_M9_misfolding_acc [endoplasmic reticulum]

1175. KLMA_20687_OG_M1_ERNG_FLI_NG_Cwh41p_complex ER Glycan trimming I
   2 H2O[endoplasmic reticulum] + KLMA_20687_OG_M1_G3M9 [endoplasmic reticulum] => 2 D-glucose[endoplasmic reticulum] + KLMA_20687_OG_M1_G2M9 [endoplasmic reticulum]

1176. KLMA_20687_OG_M1_ERNG_FLII_NG_Rot2p_complex ER Glycan trimming II
   2 H2O[endoplasmic reticulum] + KLMA_20687_OG_M1_G2M9 [endoplasmic reticulum] => 2 D-glucose[endoplasmic reticulum] + KLMA_20687_OG_M1_G1M9 [endoplasmic reticulum]

1177. KLMA_20687_OG_M1_ERNG_FLIII_NG_Rot2p_complex ER Glycan trimming III
   2 H2O[endoplasmic reticulum] + KLMA_20687_OG_M1_G1M9 [endoplasmic reticulum] => 2 D-glucose[endoplasmic reticulum] + KLMA_20687_OG_M1_M9 [endoplasmic reticulum]

1178. KLMA_20687_OG_M1_ERNG_FLIV_NG_Mns1p_complex ER demanosylation I
   2 H2O[endoplasmic reticulum] + KLMA_20687_OG_M1_M9 [endoplasmic reticulum] => 2 D-mannose [endoplasmic reticulum] + KLMA_20687_OG_M1_M8 [endoplasmic reticulum]

1179. KLMA_20687_OG_M1_M8_COPII_TransM_ERGL1B_sec_Sec12p_Sar1p_Sec23p_Sec24p_Bet1p_Bos1p_complex Pre budding complex forming for soluble proteins
   H2O[endoplasmic reticulum] + GTP [endoplasmic reticulum] + KLMA_20687_OG_M1_M8 [endoplasmic reticulum] => H+[endoplasmic reticulum] + GDP [endoplasmic reticulum] + phosphate [endoplasmic reticulum] + KLMA_20687_OG_M1_M8_COP_coated [endoplasmic reticulum]

1180. KLMA_20687_OG_M1_M8_COPII_common_ERGLA_Sec12p_Sar1p_Sec23p_Sec24p_Erv29p COPII formation
   KLMA_20687_OG_M1_M8_COP_coated [endoplasmic reticulum] => KLMA 20687 OG M1 M8 COP coated [cytoplasm]

1181. KLMA_20687_OG_M1_M8_COPII_common_ERGLA_Ypt1p_Uso1p_bug1p_Bet3p_Bet5p_Trs20p_Trs23p_Trs31p_Trs33p COPII fusion
   H2O [cytoplasm] + GTP [cytoplasm] + KLMA 20687 OG M1 M8 COP coated [cytoplasm] => H+ [cytoplasm] + phosphate [cytoplasm] + GDP [cytoplasm] + KLMA 20687 OG M1 M8[Golgi] [Golgi]

1182. KLMA 20687 OG M1 M9 ERAD misfold sec Kar2p complex
   10 H2O[endoplasmic reticulum] + 10 ATP [endoplasmic reticulum] + KLMA_20687_OG_M1_M9 [endoplasmic reticulum] => 10 H+[endoplasmic reticulum] + 10 phosphate [endoplasmic reticulum] + 10 ADP [endoplasmic reticulum] + KLMA_20687_OG_M1_M9_misf [endoplasmic reticulum]

1183. KLMA_20687_OG_M1_M9_ER demanosylation_s_ERAD3A_sec_Mns1p_complex
   2 H2O[endoplasmic reticulum] + KLMA_20687_OG_M1_M9_misf_G1 [endoplasmic reticulum] => 2 D-mannose [endoplasmic reticulum] + KLMA_20687_OG_M1_M9_misf_G2 [endoplasmic reticulum]

1184. KLMA_20687_OG_M1_M9_ERNG_FL_NG_Htm1p_Pdi1P complex ER demanosylation
   2 H2O[endoplasmic reticulum] + KLMA_20687_OG_M1_M9_misf_G2 [endoplasmic reticulum] => 2 D-mannose [endoplasmic reticulum] + KLMA_20687_OG_M1_M9_misf_G3 [endoplasmic reticulum]

1185. KLMA 20687 OG M1 M9 cycle accumulation sec acc kar2p complex
   100 H2O[endoplasmic reticulum] + 100 ATP [endoplasmic reticulum] + KLMA_20687_OG_M1_M9_misf2 [endoplasmic reticulum] => 100 H+[endoplasmic reticulum] + 100 phosphate [endoplasmic reticulum] + 100 ADP [endoplasmic reticulum] + KLMA_20687_OG_M1_M9_misfolding_acc [endoplasmic reticulum]

1186. KLMA_20690_GPI_removal of the unsaturated acyl chain at the sn-2 position of diacylglycerol to form lyso-GPI_Per1p
   H2O[endoplasmic reticulum] + KLMA_20690_GPI_G2 [endoplasmic reticulum] => oleate [endoplasmic reticulum] + KLMA_20690_GPI_G3 [endoplasmic reticulum]

1187. KLMA_20690_GPI_C26 saturated acyl chain is transferred to the sn-2 position_Gup1p
   hexacosanoyl-CoA [endoplasmic reticulum] + KLMA_20690_GPI_G3 [endoplasmic reticulum] => H+[endoplasmic reticulum] + coenzyme A[endoplasmic reticulum] + KLMA_20690_GPI_G4 [endoplasmic reticulum]

1188. KLMA_20690_GPI_the lipid moiety is further changed to ceramide consisting of PHS with a hydroxy-C26 fatty acid_Cwh43p_Gpi7p_Mcd4p_complex
   ceramide-3(C26) [endoplasmic reticulum] + KLMA_20690_GPI_G4 [endoplasmic reticulum] => 1,2-diacyl-sn-glycerol[endoplasmic reticulum] + KLMA_20690_GPI_G5 [endoplasmic reticulum]

1189. KLMA_20690_GPI_removes a PEtN on the second mannose_Ted1p
   H2O[endoplasmic reticulum] + KLMA_20690_GPI_G5 [endoplasmic reticulum] => O-phosphoethanolamine [endoplasmic reticulum] + KLMA_20690_GPI_G6 [endoplasmic reticulum]

1190. KLMA_20690_GPI_G6_OG_M1_M9_ER demanosylation_s_ERAD3A_sec_Mns1p_complex
   7 H2O[endoplasmic reticulum] + KLMA_20690_GPI_G6_OG_M1_M9_misf_G1 [endoplasmic reticulum] => 7 D-mannose [endoplasmic reticulum] + KLMA_20690_GPI_G6_OG_M1_M9_misf_G2 [endoplasmic reticulum]

1191. KLMA_20690_GPI_G6_OG_M1_M9_ERNG_FL_NG_Htm1p_Pdi1P complex ER demanosylation
   7 H2O[endoplasmic reticulum] + KLMA_20690_GPI_G6_OG_M1_M9_misf_G2 [endoplasmic reticulum] => 7 D-mannose [endoplasmic reticulum] + KLMA_20690_GPI_G6_OG_M1_M9_misf_G3 [endoplasmic reticulum]

1192. KLMA 20690 GPI G6 OG M1 M9 GPImisfoldII
   H2O[endoplasmic reticulum] + KLMA_20690_GPI_G6_OG_M1_M9_misf_G3 [endoplasmic reticulum] => 6-O-2-O-alpha-D-mannosyl-(1-2)-{alpha-D-mannosyl-2-O-((2-aminoethyl)phosphoryl)-(1-2)-alpha-D-mannosyl-(1-6)-2-O-((2-aminoethyl)phosphoryl)-alpha-D-mannosyl-(1-4)-alpha-D-glucosaminyl}-O-inositol-P-ceramide C (C26) [endoplasmic reticulum] + KLMA_20690_GPI_G6_OG_M1_M9_misf_G4 [endoplasmic reticulum]

1193. KLMA_40070_GPI_GPI transfer using sugar and lipid dispatched from misfolded GPI protein_GPIR_complex
   6-O-2-O-alpha-D-mannosyl-(1-2)-{alpha-D-mannosyl-2-O-((2-aminoethyl)phosphoryl)-(1-2)-alpha-D-mannosyl-(1-6)-2-O-((2-aminoethyl)phosphoryl)-alpha-D-mannosyl-(1-4)-alpha-D-glucosaminyl}-O-inositol-P-ceramide C (C26) [endoplasmic reticulum] + KLMA_40070 [endoplasmic reticulum] => H2O[endoplasmic reticulum] + KLMA_40070_GPI_G6 [endoplasmic reticulum]

1194. KLMA_40070_GPI_G6_ERNG_NG_OSTC_complex ER N-glycosylation
   4 Glucose(3)Mannose(9)GlucoseNAc(2)-PP-dolichol [endoplasmic reticulum] + KLMA_40070_GPI_G6 [endoplasmic reticulum] => 4 dolichyl phosphate[endoplasmic reticulum] + KLMA_40070_GPI_G6_G3M9 [endoplasmic reticulum]

1195. KLMA_40070_GPI_G6_ERNG_FLI_NG_Cwh41p_complex ER Glycan trimming I
   4 H2O[endoplasmic reticulum] + KLMA_40070_GPI_G6_G3M9 [endoplasmic reticulum] => 4 D-glucose[endoplasmic reticulum] + KLMA_40070_GPI_G6_G2M9 [endoplasmic reticulum]

1196. KLMA_40070_GPI_G6_ERNG_FLII_NG_Rot2p_complex ER Glycan trimming II
   4 H2O[endoplasmic reticulum] + KLMA_40070_GPI_G6_G2M9 [endoplasmic reticulum] => 4 D-glucose[endoplasmic reticulum] + KLMA_40070_GPI_G6_G1M9 [endoplasmic reticulum]

1197. KLMA_40070_GPI_G6_ERNG_FLIII_NG_Rot2p_complex ER Glycan trimming III
   4 H2O[endoplasmic reticulum] + KLMA_40070_GPI_G6_G1M9 [endoplasmic reticulum] => 4 D-glucose[endoplasmic reticulum] + KLMA_40070_GPI_G6_M9 [endoplasmic reticulum]

1198. KLMA_40070_GPI_G6_ERNG_FLIV_NG_Mns1p_complex ER demanosylation I
   4 H2O[endoplasmic reticulum] + KLMA_40070_GPI_G6_M9 [endoplasmic reticulum] => 4 D-mannose [endoplasmic reticulum] + KLMA_40070_GPI_G6_M8 [endoplasmic reticulum]

1199. KLMA_40070_GPI_G6_M8_COPII_GPI_ERGL1C_sec_Sec12p_Sar1p_Sec23p_Sec24p_Emp24p_Erp1p_Erp2p_Erv25p_Bos1p_Bet1p_complex Pre budding complex forming for GPI-anchored proteins
   H2O[endoplasmic reticulum] + GTP [endoplasmic reticulum] + KLMA_40070_GPI_G6_M8 [endoplasmic reticulum] => H+[endoplasmic reticulum] + GDP [endoplasmic reticulum] + phosphate [endoplasmic reticulum] + KLMA_40070_GPI_G6_M8_GPI_G1_COP [endoplasmic reticulum]

1200. KLMA_40070_GPI_G6_M8_COPII_GPI_ERGLB_Sec13p_Sec31p_Sec16p_Sed4p_Sec5p_Sec17p COPII formation
   KLMA_40070_GPI_G6_M8_GPI_G1_COP [endoplasmic reticulum] => KLMA 40070 GPI G6 M8 GPI G2 COP [cytoplasm]

1201. KLMA_40070_GPI_G6_M8_COPII_GPI_ERGLB_Ypt1p_Uso1p_bug1p_Bet3p_Bet5p_Trs20p_Trs23p_Trs31p_Trs33p COPII fusion
   H2O [cytoplasm] + GTP [cytoplasm] + KLMA 40070 GPI G6 M8 GPI G2 COP [cytoplasm] => H+ [cytoplasm] + phosphate [cytoplasm] + GDP [cytoplasm] + KLMA 40070 GPI G6 M8[Golgi] [Golgi]

1202. KLMA 40070 GPI G6 M9 ERAD misfold sec Kar2p complex
   12 H2O[endoplasmic reticulum] + 12 ATP [endoplasmic reticulum] + KLMA_40070_GPI_G6_M9 [endoplasmic reticulum] => 12 H+[endoplasmic reticulum] + 12 phosphate [endoplasmic reticulum] + 12 ADP [endoplasmic reticulum] + KLMA_40070_GPI_G6_M9_misf [endoplasmic reticulum]

1203. KLMA 20690 GPI G6 OG M1 M9 cycle accumulation sec acc kar2p complex
   150 H2O[endoplasmic reticulum] + 150 ATP [endoplasmic reticulum] + KLMA_20690_GPI_G6_OG_M1_M9_misf2 [endoplasmic reticulum] => 150 H+[endoplasmic reticulum] + 150 phosphate [endoplasmic reticulum] + 150 ADP [endoplasmic reticulum] + KLMA_20690_GPI_G6_OG_M1_M9_misfolding_acc [endoplasmic reticulum]

1204. KLMA_20691_ERNG_FLI_NG_Cwh41p_complex ER Glycan trimming I
   2 H2O[endoplasmic reticulum] + KLMA_20691_G3M9 [endoplasmic reticulum] => 2 D-glucose[endoplasmic reticulum] + KLMA_20691_G2M9 [endoplasmic reticulum]

1205. KLMA_20691_ERNG_FLII_NG_Rot2p_complex ER Glycan trimming II
   2 H2O[endoplasmic reticulum] + KLMA_20691_G2M9 [endoplasmic reticulum] => 2 D-glucose[endoplasmic reticulum] + KLMA_20691_G1M9 [endoplasmic reticulum]

1206. KLMA_20691_ERNG_FLIII_NG_Rot2p_complex ER Glycan trimming III
   2 H2O[endoplasmic reticulum] + KLMA_20691_G1M9 [endoplasmic reticulum] => 2 D-glucose[endoplasmic reticulum] + KLMA_20691_M9 [endoplasmic reticulum]

1207. KLMA_20691_ERNG_FLIV_NG_Mns1p_complex ER demanosylation I
   2 H2O[endoplasmic reticulum] + KLMA_20691_M9 [endoplasmic reticulum] => 2 D-mannose [endoplasmic reticulum] + KLMA_20691_M8 [endoplasmic reticulum]

1208. KLMA_20691_M8_COPII_TransM_ERGL1B_sec_Sec12p_Sar1p_Sec23p_Sec24p_Bet1p_Bos1p_complex Pre budding complex forming for soluble proteins
   H2O[endoplasmic reticulum] + GTP [endoplasmic reticulum] + KLMA_20691_M8 [endoplasmic reticulum] => H+[endoplasmic reticulum] + GDP [endoplasmic reticulum] + phosphate [endoplasmic reticulum] + KLMA_20691_M8_COP_coated [endoplasmic reticulum]

1209. KLMA_20691_M8_COPII_common_ERGLA_Sec12p_Sar1p_Sec23p_Sec24p_Erv29p COPII formation
   KLMA_20691_M8_COP_coated [endoplasmic reticulum] => KLMA 20691 M8 COP coated [cytoplasm]

1210. KLMA_20691_M8_COPII_common_ERGLA_Ypt1p_Uso1p_bug1p_Bet3p_Bet5p_Trs20p_Trs23p_Trs31p_Trs33p COPII fusion
   H2O [cytoplasm] + GTP [cytoplasm] + KLMA 20691 M8 COP coated [cytoplasm] => H+ [cytoplasm] + phosphate [cytoplasm] + GDP [cytoplasm] + KLMA 20691 M8[Golgi] [Golgi]

1211. KLMA 20691 M9 ERAD misfold sec Kar2p complex
   17 H2O[endoplasmic reticulum] + 17 ATP [endoplasmic reticulum] + KLMA_20691_M9 [endoplasmic reticulum] => 17 H+[endoplasmic reticulum] + 17 phosphate [endoplasmic reticulum] + 17 ADP [endoplasmic reticulum] + KLMA_20691_M9_misf [endoplasmic reticulum]

1212. KLMA_20691_M9_ER demanosylation_s_ERAD3A_sec_Mns1p_complex
   2 H2O[endoplasmic reticulum] + KLMA_20691_M9_misf_G1 [endoplasmic reticulum] => 2 D-mannose [endoplasmic reticulum] + KLMA_20691_M9_misf_G2 [endoplasmic reticulum]

1213. KLMA_20691_M9_ERNG_FL_NG_Htm1p_Pdi1P complex ER demanosylation
   2 H2O[endoplasmic reticulum] + KLMA_20691_M9_misf_G2 [endoplasmic reticulum] => 2 D-mannose [endoplasmic reticulum] + KLMA_20691_M9_misf_G3 [endoplasmic reticulum]

1214. KLMA 20691 M9 cycle accumulation sec acc kar2p complex
   170 H2O[endoplasmic reticulum] + 170 ATP [endoplasmic reticulum] + KLMA_20691_M9_misf2 [endoplasmic reticulum] => 170 H+[endoplasmic reticulum] + 170 phosphate [endoplasmic reticulum] + 170 ADP [endoplasmic reticulum] + KLMA_20691_M9_misfolding_acc [endoplasmic reticulum]

1215. KLMA 20722 ERAD misfold sec Kar2p complex
   11 H2O[endoplasmic reticulum] + 11 ATP [endoplasmic reticulum] + KLMA_20722 [endoplasmic reticulum] => 11 H+[endoplasmic reticulum] + 11 phosphate [endoplasmic reticulum] + 11 ADP [endoplasmic reticulum] + KLMA_20722_misf [endoplasmic reticulum]

1216. KLMA 20722 cycle accumulation sec acc kar2p complex
   110 H2O[endoplasmic reticulum] + 110 ATP [endoplasmic reticulum] + KLMA_20722_misf2 [endoplasmic reticulum] => 110 H+[endoplasmic reticulum] + 110 phosphate [endoplasmic reticulum] + 110 ADP [endoplasmic reticulum] + KLMA_20722_misfolding_acc [endoplasmic reticulum]

1217. KLMA_20722_COPII_TransM_ERGL1B_sec_Sec12p_Sar1p_Sec23p_Sec24p_Bet1p_Bos1p_complex Pre budding complex forming for soluble proteins
   H2O[endoplasmic reticulum] + GTP [endoplasmic reticulum] + KLMA_20722 [endoplasmic reticulum] => H+[endoplasmic reticulum] + GDP [endoplasmic reticulum] + phosphate [endoplasmic reticulum] + KLMA_20722_COP_coated [endoplasmic reticulum]

1218. KLMA_20722_COPII_common_ERGLA_Sec12p_Sar1p_Sec23p_Sec24p_Erv29p COPII formation
   KLMA_20722_COP_coated [endoplasmic reticulum] => KLMA 20722 COP coated [cytoplasm]

1219. KLMA_20722_COPII_common_ERGLA_Ypt1p_Uso1p_bug1p_Bet3p_Bet5p_Trs20p_Trs23p_Trs31p_Trs33p COPII fusion
   H2O [cytoplasm] + GTP [cytoplasm] + KLMA 20722 COP coated [cytoplasm] => H+ [cytoplasm] + phosphate [cytoplasm] + GDP [cytoplasm] + KLMA_20722[Golgi] [Golgi]

1220. KLMA 20731 OG M1 ERAD misfold sec Kar2p complex
   5 H2O[endoplasmic reticulum] + 5 ATP [endoplasmic reticulum] + KLMA_20731_OG_M1 [endoplasmic reticulum] => 5 H+[endoplasmic reticulum] + 5 phosphate [endoplasmic reticulum] + 5 ADP [endoplasmic reticulum] + KLMA_20731_OG_M1_misf [endoplasmic reticulum]

1221. KLMA 20731 OG M1 cycle accumulation sec acc kar2p complex
   50 H2O[endoplasmic reticulum] + 50 ATP [endoplasmic reticulum] + KLMA_20731_OG_M1_misf2 [endoplasmic reticulum] => 50 H+[endoplasmic reticulum] + 50 phosphate [endoplasmic reticulum] + 50 ADP [endoplasmic reticulum] + KLMA_20731_OG_M1_misfolding_acc [endoplasmic reticulum]

1222. KLMA_20731_OG_M1_COPII_TransM_ERGL1B_sec_Sec12p_Sar1p_Sec23p_Sec24p_Bet1p_Bos1p_complex Pre budding complex forming for soluble proteins
   H2O[endoplasmic reticulum] + GTP [endoplasmic reticulum] + KLMA_20731_OG_M1 [endoplasmic reticulum] => H+[endoplasmic reticulum] + GDP [endoplasmic reticulum] + phosphate [endoplasmic reticulum] + KLMA_20731_OG_M1_COP_coated [endoplasmic reticulum]

1223. KLMA_20731_OG_M1_COPII_common_ERGLA_Sec12p_Sar1p_Sec23p_Sec24p_Erv29p COPII formation
   KLMA_20731_OG_M1_COP_coated [endoplasmic reticulum] => KLMA 20731 OG M1 COP coated [cytoplasm]

1224. KLMA_20731_OG_M1_COPII_common_ERGLA_Ypt1p_Uso1p_bug1p_Bet3p_Bet5p_Trs20p_Trs23p_Trs31p_Trs33p COPII fusion
   H2O [cytoplasm] + GTP [cytoplasm] + KLMA 20731 OG M1 COP coated [cytoplasm] => H+ [cytoplasm] + phosphate [cytoplasm] + GDP [cytoplasm] + KLMA 20731 OG M1[Golgi] [Golgi]

1225. KLMA_20751_ERNG_FLI_NG_Cwh41p_complex ER Glycan trimming I
   6 H2O[endoplasmic reticulum] + KLMA_20751_G3M9 [endoplasmic reticulum] => 6 D-glucose[endoplasmic reticulum] + KLMA_20751_G2M9 [endoplasmic reticulum]

1226. KLMA_20751_ERNG_FLII_NG_Rot2p_complex ER Glycan trimming II
   6 H2O[endoplasmic reticulum] + KLMA_20751_G2M9 [endoplasmic reticulum] => 6 D-glucose[endoplasmic reticulum] + KLMA_20751_G1M9 [endoplasmic reticulum]

1227. KLMA_20751_ERNG_FLIII_NG_Rot2p_complex ER Glycan trimming III
   6 H2O[endoplasmic reticulum] + KLMA_20751_G1M9 [endoplasmic reticulum] => 6 D-glucose[endoplasmic reticulum] + KLMA_20751_M9 [endoplasmic reticulum]

1228. KLMA_20751_ERNG_FLIV_NG_Mns1p_complex ER demanosylation I
   6 H2O[endoplasmic reticulum] + KLMA_20751_M9 [endoplasmic reticulum] => 6 D-mannose [endoplasmic reticulum] + KLMA_20751_M8 [endoplasmic reticulum]

1229. KLMA_20751_M8_s_COPII_normal_ERGL1A_sec_Sec12p_Sar1p_Sec23p_Sec24p_Erv29p_Bet1p_Bos1p_complex Pre budding complex forming for soluble proteins
   H2O[endoplasmic reticulum] + GTP [endoplasmic reticulum] + KLMA_20751_M8 [endoplasmic reticulum] => H+[endoplasmic reticulum] + GDP [endoplasmic reticulum] + phosphate [endoplasmic reticulum] + KLMA_20751_M8_COP_coated [endoplasmic reticulum]

1230. KLMA_20751_M8_COPII_common_ERGLA_Sec12p_Sar1p_Sec23p_Sec24p_Erv29p COPII formation
   KLMA_20751_M8_COP_coated [endoplasmic reticulum] => KLMA 20751 M8 COP coated [cytoplasm]

1231. KLMA_20751_M8_COPII_common_ERGLA_Ypt1p_Uso1p_bug1p_Bet3p_Bet5p_Trs20p_Trs23p_Trs31p_Trs33p COPII fusion
   H2O [cytoplasm] + GTP [cytoplasm] + KLMA 20751 M8 COP coated [cytoplasm] => H+ [cytoplasm] + phosphate [cytoplasm] + GDP [cytoplasm] + KLMA 20751 M8[Golgi] [Golgi]

1232. KLMA 20751 M9 ERAD misfold sec Kar2p complex
   13 H2O[endoplasmic reticulum] + 13 ATP [endoplasmic reticulum] + KLMA_20751_M9 [endoplasmic reticulum] => 13 H+[endoplasmic reticulum] + 13 phosphate [endoplasmic reticulum] + 13 ADP [endoplasmic reticulum] + KLMA_20751_M9_misf [endoplasmic reticulum]

1233. KLMA_20751_M9_ER demanosylation_s_ERAD3A_sec_Mns1p_complex
   6 H2O[endoplasmic reticulum] + KLMA_20751_M9_misf_G1 [endoplasmic reticulum] => 6 D-mannose [endoplasmic reticulum] + KLMA_20751_M9_misf_G2 [endoplasmic reticulum]

1234. KLMA_20751_M9_ERNG_FL_NG_Htm1p_Pdi1P complex ER demanosylation
   6 H2O[endoplasmic reticulum] + KLMA_20751_M9_misf_G2 [endoplasmic reticulum] => 6 D-mannose [endoplasmic reticulum] + KLMA_20751_M9_misf_G3 [endoplasmic reticulum]

1235. KLMA 20751 M9 cycle accumulation sec acc kar2p complex
   130 H2O[endoplasmic reticulum] + 130 ATP [endoplasmic reticulum] + KLMA_20751_M9_misf2 [endoplasmic reticulum] => 130 H+[endoplasmic reticulum] + 130 phosphate [endoplasmic reticulum] + 130 ADP [endoplasmic reticulum] + KLMA_20751_M9_misfolding_acc [endoplasmic reticulum]

1236. KLMA_20766_ERNG_FLI_NG_Cwh41p_complex ER Glycan trimming I
   3 H2O[endoplasmic reticulum] + KLMA_20766_G3M9 [endoplasmic reticulum] => 3 D-glucose[endoplasmic reticulum] + KLMA_20766_G2M9 [endoplasmic reticulum]

1237. KLMA_20766_ERNG_FLII_NG_Rot2p_complex ER Glycan trimming II
   3 H2O[endoplasmic reticulum] + KLMA_20766_G2M9 [endoplasmic reticulum] => 3 D-glucose[endoplasmic reticulum] + KLMA_20766_G1M9 [endoplasmic reticulum]

1238. KLMA_20766_ERNG_FLIII_NG_Rot2p_complex ER Glycan trimming III
   3 H2O[endoplasmic reticulum] + KLMA_20766_G1M9 [endoplasmic reticulum] => 3 D-glucose[endoplasmic reticulum] + KLMA_20766_M9 [endoplasmic reticulum]

1239. KLMA_20766_ERNG_FLIV_NG_Mns1p_complex ER demanosylation I
   3 H2O[endoplasmic reticulum] + KLMA_20766_M9 [endoplasmic reticulum] => 3 D-mannose [endoplasmic reticulum] + KLMA_20766_M8 [endoplasmic reticulum]

1240. KLMA_20766_M8_COPII_TransM_ERGL1B_sec_Sec12p_Sar1p_Sec23p_Sec24p_Bet1p_Bos1p_complex Pre budding complex forming for soluble proteins
   H2O[endoplasmic reticulum] + GTP [endoplasmic reticulum] + KLMA_20766_M8 [endoplasmic reticulum] => H+[endoplasmic reticulum] + GDP [endoplasmic reticulum] + phosphate [endoplasmic reticulum] + KLMA_20766_M8_COP_coated [endoplasmic reticulum]

1241. KLMA_20766_M8_COPII_common_ERGLA_Sec12p_Sar1p_Sec23p_Sec24p_Erv29p COPII formation
   KLMA_20766_M8_COP_coated [endoplasmic reticulum] => KLMA 20766 M8 COP coated [cytoplasm]

1242. KLMA_20766_M8_COPII_common_ERGLA_Ypt1p_Uso1p_bug1p_Bet3p_Bet5p_Trs20p_Trs23p_Trs31p_Trs33p COPII fusion
   H2O [cytoplasm] + GTP [cytoplasm] + KLMA 20766 M8 COP coated [cytoplasm] => H+ [cytoplasm] + phosphate [cytoplasm] + GDP [cytoplasm] + KLMA 20766 M8[Golgi] [Golgi]

1243. KLMA 20766 M9 ERAD misfold sec Kar2p complex
   12 H2O[endoplasmic reticulum] + 12 ATP [endoplasmic reticulum] + KLMA_20766_M9 [endoplasmic reticulum] => 12 H+[endoplasmic reticulum] + 12 phosphate [endoplasmic reticulum] + 12 ADP [endoplasmic reticulum] + KLMA_20766_M9_misf [endoplasmic reticulum]

1244. KLMA_20766_M9_ER demanosylation_s_ERAD3A_sec_Mns1p_complex
   3 H2O[endoplasmic reticulum] + KLMA_20766_M9_misf_G1 [endoplasmic reticulum] => 3 D-mannose [endoplasmic reticulum] + KLMA_20766_M9_misf_G2 [endoplasmic reticulum]

1245. KLMA_20766_M9_ERNG_FL_NG_Htm1p_Pdi1P complex ER demanosylation
   3 H2O[endoplasmic reticulum] + KLMA_20766_M9_misf_G2 [endoplasmic reticulum] => 3 D-mannose [endoplasmic reticulum] + KLMA_20766_M9_misf_G3 [endoplasmic reticulum]

1246. KLMA 20766 M9 cycle accumulation sec acc kar2p complex
   120 H2O[endoplasmic reticulum] + 120 ATP [endoplasmic reticulum] + KLMA_20766_M9_misf2 [endoplasmic reticulum] => 120 H+[endoplasmic reticulum] + 120 phosphate [endoplasmic reticulum] + 120 ADP [endoplasmic reticulum] + KLMA_20766_M9_misfolding_acc [endoplasmic reticulum]

1247. KLMA_20779_OG_M1_ERNG_FLI_NG_Cwh41p_complex ER Glycan trimming I
   2 H2O[endoplasmic reticulum] + KLMA_20779_OG_M1_G3M9 [endoplasmic reticulum] => 2 D-glucose[endoplasmic reticulum] + KLMA_20779_OG_M1_G2M9 [endoplasmic reticulum]

1248. KLMA_20779_OG_M1_ERNG_FLII_NG_Rot2p_complex ER Glycan trimming II
   2 H2O[endoplasmic reticulum] + KLMA_20779_OG_M1_G2M9 [endoplasmic reticulum] => 2 D-glucose[endoplasmic reticulum] + KLMA_20779_OG_M1_G1M9 [endoplasmic reticulum]

1249. KLMA_20779_OG_M1_ERNG_FLIII_NG_Rot2p_complex ER Glycan trimming III
   2 H2O[endoplasmic reticulum] + KLMA_20779_OG_M1_G1M9 [endoplasmic reticulum] => 2 D-glucose[endoplasmic reticulum] + KLMA_20779_OG_M1_M9 [endoplasmic reticulum]

1250. KLMA_20779_OG_M1_ERNG_FLIV_NG_Mns1p_complex ER demanosylation I
   2 H2O[endoplasmic reticulum] + KLMA_20779_OG_M1_M9 [endoplasmic reticulum] => 2 D-mannose [endoplasmic reticulum] + KLMA_20779_OG_M1_M8 [endoplasmic reticulum]

Subsystem: Transport